One subsystem of Path2Models BMID000000142141, a genome-scale metabolic model of Klebsiella pneumoniae subsp. pneumoniae 1084: 7 reactions and 13 genes.
The model assigns no subsystems; reactions are grouped by the KEGG pathway of their KEGG reaction, so a group may be only a fragment of its pathway. Arrows are two-way because the pipeline did not curate directions.

1. Taurine, 2-oxoglutarate:O2 oxidoreductase (sulfite-forming), EC 1.14.11.17
   CO(2) + ammonioacetaldehyde + succinate(2-) + HSO(3)(-) <=> 2-oxoglutarate + taurine + dioxygen  (intracellular)
   Genes: A79E_3971
   KEGG R05320

2. L-glutamate:NAD+ oxidoreductase (deaminating), EC 1.4.1.2, 1.4.1.3, 1.4.1.4
   H2O + NAD(+) + L-glutamate <=> H(+) + NADH(2-) + NH4(+) + 2-oxoglutarate  (intracellular)
   Genes: A79E_2747 or A79E_2977 or A79E_0488 or A79E_0489
   KEGG R00243

3. taurine:2-oxoglutarate aminotransferase, EC 2.6.1.55
   2-oxoglutarate + taurine <=> sulfoacetaldehyde + L-glutamate  (intracellular)
   Genes: A79E_3667
   KEGG R01684

4. L-Alanine:NAD+ oxidoreductase (deaminating), EC 1.4.1.1
   H2O + L-alanine zwitterion + NAD(+) <=> H(+) + NADH(2-) + NH4(+) + pyruvate  (intracellular)
   Genes: A79E_1421
   KEGG R00396

5. (5-L-glutamyl)-peptide:taurine 5-glutamyltransferase, EC 2.3.2.2
   taurine + (5-L-Glutamyl)-peptide <=> a peptide + 5-Glutamyl-taurine  (intracellular)
   Genes: A79E_0306 or A79E_2466
   KEGG R01687

6. acetyl-CoA:phosphate acetyltransferase, EC 2.3.1.8
   CoA + acetyl phosphate(2-) <=> acetyl-CoA(4-) + phosphate  (intracellular)
   Genes: A79E_1414 or A79E_1308
   KEGG R00230

7. ATP:acetate phosphotransferase, EC 2.7.2.1, 2.7.2.15
   acetyl phosphate(2-) + ADP <=> acetate + ATP  (intracellular)
   Genes: A79E_0888 or A79E_1415
   KEGG R00315

Subsystem: Taurine and hypotaurine metabolism